Cardiolipin Biosynthesis CL(a-13:0/i-18:0/18:2(9Z,11Z)/a-25:0) (SMP0047196, PW048102)

Organism: Homo sapiens
Category: Disease

Description
Cardiolipin (CL) is an important component of the inner mitochondrial membrane where it constitutes about 20% of the total lipid composition. It is essential for the optimal function of numerous enzymes that are involved in mitochondrial energy metabolism. (Wikipedia) Cardiolipin biosynthesis occurs mainly in the mitochondria, but there also exists an alternative synthesis route for CDP-diacylglycerol that takes place in the endoplasmic reticulum. This second route may supplement this pathway. All membrane-localized enzymes are coloured dark green in the image. First, dihydroxyacetone phosphate (or glycerone phosphate) from glycolysis is used by the cytosolic enzyme glycerol-3-phosphate dehydrogenase [NAD(+)] to synthesize sn-glycerol 3-phosphate. Second, the mitochondrial outer membrane enzyme glycerol-3-phosphate acyltransferase esterifies an acyl-group to the sn-1 position of sn-glycerol 3-phosphate to form 1-acyl-sn-glycerol 3-phosphate (lysophosphatidic acid or LPA). Third, the enzyme 1-acyl-sn-glycerol-3-phosphate acyltransferase converts LPA into phosphatidic acid (PA or 1,2-diacyl-sn-glycerol 3-phosphate) by esterifying an acyl-group to the sn-2 position of the glycerol backbone. PA is then transferred to the inner mitochondrial membrane to continue cardiolipin synthesis. Fourth, magnesium-dependent phosphatidate cytidylyltransferase catalyzes the conversion of PA into CDP-diacylglycerol. Fifth, CDP-diacylglycerol--glycerol-3-phosphate 3-phosphatidyltransferase synthesizes phosphatidylglycerophosphate (PGP). Sixth, phosphatidylglycerophosphatase and protein-tyrosine phosphatase dephosphorylates PGP to form phosphatidylglycerol (PG). Last, cardiolipin synthase catalyzes the synthesis of cardiolipin by transferring a phosphatidyl group from a second CDP-diacylglycerol to PG. It requires a divalent metal cation cofactor. Newly synthesized cardiolipins undergo remodeling, a process carried out by the enzyme tafazzin. A mutated tafazzin gene disrupts this post-synthetic remodeling and causes Barth syndrome (BTHS), an X-linked human disease (PMID: 16973164). BTHS patients seem to lack acyl specificity and consequently, many potential cardiolipin species can exist (PMID: 16226238).

Proteins
Phosphatidate cytidylyltransferase 2 (CDS2, O95674); Cardiolipin synthase (CRLS1, Q9UJA2); CDP-diacylglycerol--glycerol-3-phosphate 3-phosphatidyltransferase, mitochondrial (PGS1, Q32NB8); Glycerol-3-phosphate acyltransferase 1, mitochondrial (GPAM, Q9HCL2); Glycerol-3-phosphate dehydrogenase [NAD(+)], cytoplasmic (GPD1, P21695); Phosphatidylglycerophosphatase and protein-tyrosine phosphatase 1 (PTPMT1, Q8WUK0); 1-acyl-sn-glycerol-3-phosphate acyltransferase epsilon (AGPAT5, Q9NUQ2)

Metabolites
Anteisotridecanoyl-CoA; CDP-DG(18:2(9Z,11Z)/a-25:0); CDP-DG(a-13:0/i-18:0); CL(a-13:0/i-18:0/18:2(9Z,11Z)/a-25:0); Coenzyme A; Cytidine monophosphate; Cytidine triphosphate; Dihydroxyacetone phosphate; Glycerol 3-phosphate; Hydrogen Ion; Isooctadecanoyl-CoA; LPA(a-13:0/0:0); NAD; NADH; PA(a-13:0/i-18:0); PG(a-13:0/i-18:0); PGP(a-13:0/i-18:0); Phosphate; Pyrophosphate; Water

Reactions
1. NADH + Dihydroxyacetone phosphate + Hydrogen Ion => NAD + Glycerol 3-phosphate; catalysed by Glycerol-3-phosphate dehydrogenase [NAD(+)], cytoplasmic (GPD1)
2. Anteisotridecanoyl-CoA + Glycerol 3-phosphate => Coenzyme A + LPA(a-13:0/0:0); catalysed by Glycerol-3-phosphate acyltransferase 1, mitochondrial (GPAM)
3. Isooctadecanoyl-CoA + LPA(a-13:0/0:0) => Coenzyme A + PA(a-13:0/i-18:0); catalysed by 1-acyl-sn-glycerol-3-phosphate acyltransferase epsilon (AGPAT5)
4. Cytidine triphosphate + PA(a-13:0/i-18:0) => CDP-DG(a-13:0/i-18:0) + Pyrophosphate; catalysed by Phosphatidate cytidylyltransferase 2 (CDS2); EC 2.7.7.41
5. CDP-DG(a-13:0/i-18:0) + Glycerol 3-phosphate => Cytidine monophosphate + PGP(a-13:0/i-18:0); catalysed by CDP-diacylglycerol--glycerol-3-phosphate 3-phosphatidyltransferase, mitochondrial (PGS1); EC 2.7.8.5
6. Water + PGP(a-13:0/i-18:0) => PG(a-13:0/i-18:0) + Phosphate; catalysed by Phosphatidylglycerophosphatase and protein-tyrosine phosphatase 1 (PTPMT1)
7. PG(a-13:0/i-18:0) + CDP-DG(18:2(9Z,11Z)/a-25:0) => Cytidine monophosphate + CL(a-13:0/i-18:0/18:2(9Z,11Z)/a-25:0); catalysed by Cardiolipin synthase (CRLS1)

Linked pathways
Glycolysis via Dihydroxyacetone phosphate

References
PMID 16678169, PMID 21173190, PMID 22409430, PMID 18238778, PMID 16460752, PMID 24549054, PMID 7772607, PMID 14702039, PMID 17974005